Cardiolipin Biosynthesis CL(22:6(4Z,7Z,10Z,13Z,16Z,19Z)/16:1(9Z)/16:0/22:5(7Z,10Z,13Z,16Z,19Z)) (SMP0690136)

Organism: Rattus norvegicus
Category: Metabolite Pathway / Metabolic

Summary:
Cardiolipin (CL) is an important component of the inner mitochondrial membrane where it constitutes about 20% of the total lipid composition. It is essential for the optimal function of numerous enzymes that are involved in mitochondrial energy metabolism (Wikipedia). Cardiolipin biosynthesis occurs mainly in the mitochondria, but there also exists an alternative synthesis route for CDP-diacylglycerol that takes place in the endoplasmic reticulum. This second route may supplement this pathway. All membrane-localized enzymes are coloured dark green in the image. First, dihydroxyacetone phosphate (or glycerone phosphate) from glycolysis is used by the cytosolic enzyme glycerol-3-phosphate dehydrogenase [NAD(+)] to synthesize sn-glycerol 3-phosphate. Second, the mitochondrial outer membrane enzyme glycerol-3-phosphate acyltransferase esterifies an acyl-group to the sn-1 position of sn-glycerol 3-phosphate to form 1-acyl-sn-glycerol 3-phosphate (lysophosphatidic acid or LPA). Third, the enzyme 1-acyl-sn-glycerol-3-phosphate acyltransferase converts LPA into phosphatidic acid (PA or 1,2-diacyl-sn-glycerol 3-phosphate) by esterifying an acyl-group to the sn-2 position of the glycerol backbone. PA is then transferred to the inner mitochondrial membrane to continue cardiolipin synthesis. Fourth, magnesium-dependent phosphatidate cytidylyltransferase catalyzes the conversion of PA into CDP-diacylglycerol. Fifth, CDP-diacylglycerol--glycerol-3-phosphate 3-phosphatidyltransferase synthesizes phosphatidylglycerophosphate (PGP). Sixth, phosphatidylglycerophosphatase and protein-tyrosine phosphatase dephosphorylates PGP to form phosphatidylglycerol (PG). Last, cardiolipin synthase catalyzes the synthesis of cardiolipin by transferring a phosphatidyl group from a second CDP-diacylglycerol to PG. It requires a divalent metal cation cofactor.

References:
PMID 15057822, PMID 22673903, PMID 15489334, PMID 15632090